Transport reactions in Homo sapiens (part 15 of 21)
Subsystem of blankName (saracardoso/Metabolic_Models), a genome-scale metabolic model of Homo sapiens. It holds 4034 reactions and 586 genes.

reaction | equation | compartment | EC | gene rule | PMID
MAR10355: Transport of N-Formimidoyl-L-Glutamate | N-formimino-L-glutamate [cytosol] → N-formimino-L-glutamate [extracellular] | several | - | - | - Closed in the default model.
MAR10356: Transport of Galactitol | galactitol [cytosol] ⇌ galactitol [extracellular] | several | - | - | -
MAR10359: Transport of Glycerol-2-Phosphate | 2 H+ [cytosol] + Glycerol 2-Phosphate [cytosol] ⇌ 2 H+ [extracellular] + Glycerol 2-Phosphate [extracellular] | several | - | - | -
MAR10366: Transport of Methylmalonate, Antiport with Phsophate | methylmalonate [cytosol] + Pi [extracellular] → Pi [cytosol] + methylmalonate [extracellular] | several | - | - | 18213522 Closed in the default model.
MAR10368: Transport of Hexadecanediocacid by FATP | ATP [cytosol] + H2O [cytosol] + Hexadecanediocacid [cytosol] → ADP [cytosol] + H+ [cytosol] + Pi [cytosol] + Hexadecanediocacid [extracellular] | several | - | - | 24653705, 9831619, 5555776, 23104810 Closed in the default model.
MAR10369: Transport of Hexadecanediocacid by Diffusion | Hexadecanediocacid [cytosol] ⇌ Hexadecanediocacid [extracellular] | several | - | - | 10331655, 11478366
MAR10370: Transport of Homogentisate | homogentisate [cytosol] ⇌ homogentisate [extracellular] | several | - | - | -
MAR10372: Transport of Homocitrulline | Homocitrulline [cytosol] ⇌ Homocitrulline [extracellular] | several | - | - | -
MAR10373: 3- (3-Hydroxyphenyl)Propionate Transport via Proton Symport, Reversible into Caco 2 Cells | H+ [extracellular] + 3-(3-Hydroxy-Phenyl)Propionate [extracellular] ⇌ H+ [cytosol] + 3-(3-Hydroxy-Phenyl)Propionate [cytosol] | several | - | - | 15479001, 12663291, 12739169
MAR10376: Transport of Hexanoate, Peroxisome | hexanoyl-CoA [peroxisome] → hexanoyl-CoA [cytosol] | several | - | - | - Closed in the default model.
MAR00169 | hexanoyl-CoA [cytosol] ⇌ hexanoyl-CoA [mitochondria] | several | - | DBI | -
MAR10375: Transport of Hexanoate, Cytosol | hexanoyl-CoA [cytosol] ⇌ hexanoyl-CoA [extracellular] | several | - | - | -
MAR10380: Transport of W-Carboxy Leukotriene B4, Active Transport | 20-COOH-LTB4 [cytosol] + ATP [cytosol] + H2O [cytosol] → ADP [cytosol] + H+ [cytosol] + Pi [cytosol] + 20-COOH-LTB4 [extracellular] | several | - | - | 7966417 Closed in the default model.
MAR10382: Transport of W-Hydroxyl Leukotriene B4, Intracellular Transport | 20-OH-LTB4 [endoplasmic reticulum] + ATP [endoplasmic reticulum] + H2O [endoplasmic reticulum] → 20-OH-LTB4 [cytosol] + ADP [endoplasmic reticulum] + H+ [endoplasmic reticulum] + Pi [endoplasmic reticulum] | several | - | - | 7966417 Closed in the default model.
MAR10381: Transport of W-Hydroxyl Leukotriene B4, Active Transport | 20-OH-LTB4 [cytosol] + ATP [cytosol] + H2O [cytosol] → ADP [cytosol] + H+ [cytosol] + Pi [cytosol] + 20-OH-LTB4 [extracellular] | several | - | - | 7966417 Closed in the default model.
MAR10384: Transport of L-Pipecolic Acid by Sodium Symport, Extracellular | Na+ [cytosol] + L-pipecolate [cytosol] ⇌ Na+ [extracellular] + L-pipecolate [extracellular] | several | - | - | 7464982
MAR10385: Transport of L-Pipecolic Acid by Sodium Symport, Intracellular | Na+ [cytosol] + L-pipecolate [cytosol] ⇌ L-pipecolate [peroxisome] + Na+ [peroxisome] | several | - | - | 7464982
MAR10386: Transport of Lathosterol, Energy Dependant | ATP [cytosol] + H2O [cytosol] + lathosterol [cytosol] → ADP [cytosol] + H+ [cytosol] + Pi [cytosol] + lathosterol [extracellular] | several | - | - | - Closed in the default model.
MAR10387: Transport of Lathosterol, Diffusion | lathosterol [cytosol] ⇌ lathosterol [extracellular] | several | - | - | -
MAR10388: Transport of (R)-Mevalonate | (R)-mevalonate [cytosol] ⇌ (R)-mevalonate [extracellular] | several | - | - | 3643925
MAR10391: Transport of N- (Omega)-Hydroxyarginine, Diffusion | N-(omega)-hydroxyarginine [cytosol] → N-(omega)-hydroxyarginine [extracellular] | several | - | - | - Closed in the default model.
MAR10393: Transport of Phenylacetate by Diffusion | phenylacetate [cytosol] ⇌ phenylacetate [extracellular] | several | - | - | -
MAR10394: Transport of Erythro-5-Hydroxy-L-Lysinium, Diffusion | L-hydroxylysine [cytosol] ⇌ L-hydroxylysine [extracellular] | several | - | - | -
MAR10396: Transport of O-Phospho-L-Serine, Diffusion | 3-phosphoserine [cytosol] ⇌ 3-phosphoserine [extracellular] | several | - | - | -
MAR10397: Transport of L-Saccharopinate, Intracellular | saccharopine [cytosol] → saccharopine [mitochondria] | several | - | - | - Closed in the default model.
MAR10398: Transport of L-Saccharopinate, Extracellular | saccharopine [cytosol] → saccharopine [extracellular] | several | - | - | - Closed in the default model.
MAR10399: Transport of Sebacic Acid by Diffusion | Sebacicacid [cytosol] ⇌ Sebacicacid [extracellular] | several | - | - | 20086080, 16829065, 19801636, 10446294
MAR10400: Transport of Suberic Acid by Diffusion | Suberic Acid [cytosol] ⇌ Suberic Acid [extracellular] | several | - | - | 20086080, 16829065, 19801636, 10446294
MAR10401: Transport of Cis-5, 8-Tetradecadienoic Acid, Active Transport | ATP [cytosol] + H2O [cytosol] + Cia-5,8, Tetradecadienoic Acid [cytosol] → ADP [cytosol] + H+ [cytosol] + Pi [cytosol] + Cia-5,8, Tetradecadienoic Acid [extracellular] | several | - | - | 24653705, 9831619, 5555776, 23104810 Closed in the default model.
MAR10402: Transport of Cis-5, 8-Tetradecadienoic Acid, Diffusion | Cia-5,8, Tetradecadienoic Acid [cytosol] → Cia-5,8, Tetradecadienoic Acid [extracellular] | several | - | - | - Closed in the default model.
MAR10404: Transport of L-Threonate by Active Transport | ATP [cytosol] + H2O [cytosol] + threonate [cytosol] → ADP [cytosol] + H+ [cytosol] + Pi [cytosol] + threonate [extracellular] | several | - | - | 10420182 Closed in the default model.
MAR10408: Transport of Urocanate | urocanate [cytosol] ⇌ urocanate [extracellular] | several | - | - | -
MAR10411: Transport of W-Hydroxyl Arachidonic Acid, Intracellular | 10-HETE [endoplasmic reticulum] + ATP [endoplasmic reticulum] + H2O [endoplasmic reticulum] → 10-HETE [cytosol] + ADP [endoplasmic reticulum] + H+ [endoplasmic reticulum] + Pi [endoplasmic reticulum] | several | - | - | 24653705, 9831619, 5555776, 23104810 Closed in the default model.
MAR10413: Transport of Acetyl Isoleucine, Intracellular | Acetyl Isoleucine (Chemspider Id: 9964364) [mitochondria] → Acetyl Isoleucine (Chemspider Id: 9964364) [cytosol] | several | - | - | - Closed in the default model.
MAR10414: Transport of Acetyl Isoleucine, Extracellular | Acetyl Isoleucine (Chemspider Id: 9964364) [cytosol] → Acetyl Isoleucine (Chemspider Id: 9964364) [extracellular] | several | - | - | - Closed in the default model.
MAR10417: Transport of Acetyl Leucine, Intracellular | N-Acetylleucine [mitochondria] → N-Acetylleucine [cytosol] | several | - | - | - Closed in the default model.
MAR10418: Transport of Acetyl Leucine, Extracellular | N-Acetylleucine [cytosol] → N-Acetylleucine [extracellular] | several | - | - | - Closed in the default model.
MAR10420: Transport of Acetyl Homoserine, Intracellular | Acetylhomoserine [mitochondria] → Acetylhomoserine [cytosol] | several | - | - | - Closed in the default model.
MAR10421: Transport of Acetyl Homoserine, Extracellular | Acetylhomoserine [cytosol] → Acetylhomoserine [extracellular] | several | - | - | - Closed in the default model.
MAR10423: Transport of Phenylacetylglycine, Extracellular | Phenylacetylglycine_phacgly [cytosol] → Phenylacetylglycine_phacgly [extracellular] | several | - | - | - Closed in the default model.
MAR10425: Transport of Estriol | ATP [cytosol] + estriol [cytosol] + H2O [cytosol] → ADP [cytosol] + estriol [extracellular] + H+ [cytosol] + Pi [cytosol] | several | - | - | 19489700 Closed in the default model.
MAR10465: P-Cresol Uptake into the Liver | P-Cresol [extracellular] → P-Cresol [cytosol] | several | - | - | 21343587 Closed in the default model.
MAR10481: Transport of Trehalose, Reversible | trehalose [extracellular] → trehalose [cytosol] | several | - | - | 12065209 Closed in the default model.
MAR10482: Transport of 16Alpha-Hydroxyestrone | 16alpha-hydroxyestrone [cytosol] ⇌ 16alpha-hydroxyestrone [extracellular] | several | - | - | 24870542
MAR10484: Transport of Maltotetraose, Reversible | maltotetraose [extracellular] ⇌ maltotetraose [cytosol] | several | - | - | 24870542
MAR10488: Transport of 6,7-Dihydrobiopterin | dihydrobiopterin [cytosol] ⇌ dihydrobiopterin [extracellular] | several | - | - | 24870542
MAR10739: Transport of AlaArgCys, Extracellular | H+ [extracellular] + Alanyl-Arginyl-Cysteine [extracellular] → H+ [cytosol] + Alanyl-Arginyl-Cysteine [cytosol] | several | - | SLC15A1 or SLC15A2 | - Closed in the default model.
MAR10740: Transport of AlaArgGly, Extracellular | H+ [extracellular] + Alanyl-Arginyl-Glycine [extracellular] → H+ [cytosol] + Alanyl-Arginyl-Glycine [cytosol] | several | - | SLC15A1 or SLC15A2 | - Closed in the default model.
MAR10741: Transport of AlaAsnLeu, Extracellular | H+ [extracellular] + Alanyl-Asparaginyl-Leucine [extracellular] → H+ [cytosol] + Alanyl-Asparaginyl-Leucine [cytosol] | several | - | SLC15A1 or SLC15A2 | - Closed in the default model.
MAR10742: Transport of AlaGlyLys, Extracellular | H+ [extracellular] + Alanyl-Glycyl-Lysine [extracellular] → H+ [cytosol] + Alanyl-Glycyl-Lysine [cytosol] | several | - | SLC15A1 or SLC15A2 | - Closed in the default model.
MAR10743: Transport of AlaHisAla, Extracellular | H+ [extracellular] + Alanyl-Histidyl-Alanine [extracellular] → H+ [cytosol] + Alanyl-Histidyl-Alanine [cytosol] | several | - | SLC15A1 or SLC15A2 | - Closed in the default model.
MAR10744: Transport of AlaLysThr, Extracellular | H+ [extracellular] + Alanyl-Lysine-Threonine [extracellular] → H+ [cytosol] + Alanyl-Lysine-Threonine [cytosol] | several | - | SLC15A1 or SLC15A2 | - Closed in the default model.
MAR10745: Transport of ArgAlaAla, Extracellular | H+ [extracellular] + Arginyl-Alanyl-Alanine [extracellular] → H+ [cytosol] + Arginyl-Alanyl-Alanine [cytosol] | several | - | SLC15A1 or SLC15A2 | - Closed in the default model.
MAR10746: Transport of ArgAlaPhe, Extracellular | H+ [extracellular] + Arginyl-Alanine-Phenylalanine [extracellular] → H+ [cytosol] + Arginyl-Alanine-Phenylalanine [cytosol] | several | - | SLC15A1 or SLC15A2 | - Closed in the default model.
MAR10747: Transport of ArgAlaThr, Extracellular | H+ [extracellular] + Arginyl-Alanyl-Threonine [extracellular] → H+ [cytosol] + Arginyl-Alanyl-Threonine [cytosol] | several | - | SLC15A1 or SLC15A2 | - Closed in the default model.
MAR10748: Transport of ArgArg, Extracellular | H+ [extracellular] + Arginyl-Arginine [extracellular] → H+ [cytosol] + Arginyl-Arginine [cytosol] | several | - | SLC15A1 or SLC15A2 | - Closed in the default model.
MAR10749: Transport of ArgArgLys, Extracellular | H+ [extracellular] + Arginyl-Arginyl-Lysine [extracellular] → H+ [cytosol] + Arginyl-Arginyl-Lysine [cytosol] | several | - | SLC15A1 or SLC15A2 | - Closed in the default model.
MAR10750: Transport of ArgArgMet, Extracellular | H+ [extracellular] + Arginyl-Arginyl-Metheonine [extracellular] → H+ [cytosol] + Arginyl-Arginyl-Metheonine [cytosol] | several | - | SLC15A1 or SLC15A2 | - Closed in the default model.
MAR10751: Transport of ArgCysGly, Extracellular | H+ [extracellular] + Arginyl-Cystinyl-Glycine [extracellular] → H+ [cytosol] + Arginyl-Cystinyl-Glycine [cytosol] | several | - | SLC15A1 or SLC15A2 | - Closed in the default model.
MAR10752: Transport of ArgCysSer, Extracellular | H+ [extracellular] + Arginyl-Cystinyl-Serine [extracellular] → H+ [cytosol] + Arginyl-Cystinyl-Serine [cytosol] | several | - | SLC15A1 or SLC15A2 | - Closed in the default model.
MAR10753: Transport of ArgGluGlu, Extracellular | H+ [extracellular] + Arginyl-Glutamyl-Glutamate [extracellular] → H+ [cytosol] + Arginyl-Glutamyl-Glutamate [cytosol] | several | - | SLC15A1 or SLC15A2 | - Closed in the default model.
MAR10754: Transport of ArgGluPro, Extracellular | H+ [extracellular] + Arginyl-Glutamyl-Proline [extracellular] → H+ [cytosol] + Arginyl-Glutamyl-Proline [cytosol] | several | - | SLC15A1 or SLC15A2 | - Closed in the default model.
MAR10755: Transport of ArgGlyGly, Extracellular | H+ [extracellular] + Arginyl-Glycyl-Glycine [extracellular] → H+ [cytosol] + Arginyl-Glycyl-Glycine [cytosol] | several | - | SLC15A1 or SLC15A2 | - Closed in the default model.
MAR10756: Transport of ArgHisThr, Extracellular | H+ [extracellular] + Arginyl-Histidyl-Threonine [extracellular] → H+ [cytosol] + Arginyl-Histidyl-Threonine [cytosol] | several | - | SLC15A1 or SLC15A2 | - Closed in the default model.
MAR10757: Transport of ArgLeuPhe, Extracellular | H+ [extracellular] + Arginyl-Leucyl-Phenylalanine [extracellular] → H+ [cytosol] + Arginyl-Leucyl-Phenylalanine [cytosol] | several | - | SLC15A1 or SLC15A2 | - Closed in the default model.
MAR10758: Transport of ArgLysAsp, Extracellular | H+ [extracellular] + Arginyl-Lysyl-Aspartate [extracellular] → H+ [cytosol] + Arginyl-Lysyl-Aspartate [cytosol] | several | - | SLC15A1 or SLC15A2 | - Closed in the default model.
MAR10759: Transport of ArgPheArg, Extracellular | H+ [extracellular] + Arginyl-Phenylalanine-Arginine [extracellular] → H+ [cytosol] + Arginyl-Phenylalanine-Arginine [cytosol] | several | - | SLC15A1 or SLC15A2 | - Closed in the default model.
MAR10760: Transport of ArgProMet, Extracellular | H+ [extracellular] + Arginyl-Prolyl-Methionine [extracellular] → H+ [cytosol] + Arginyl-Prolyl-Methionine [cytosol] | several | - | SLC15A1 or SLC15A2 | - Closed in the default model.
MAR10761: Transport of ArgProThr, Extracellular | H+ [extracellular] + Arginyl-Prolyl-Threonine [extracellular] → H+ [cytosol] + Arginyl-Prolyl-Threonine [cytosol] | several | - | SLC15A1 or SLC15A2 | - Closed in the default model.
MAR10762: Transport of ArgSerSer, Extracellular | H+ [extracellular] + Arginyl-Seryl-Serine [extracellular] → H+ [cytosol] + Arginyl-Seryl-Serine [cytosol] | several | - | SLC15A1 or SLC15A2 | - Closed in the default model.
MAR10763: Transport of ArgtyrVal, Extracellular | H+ [extracellular] + Argtyrval [extracellular] → H+ [cytosol] + Argtyrval [cytosol] | several | - | SLC15A1 or SLC15A2 | - Closed in the default model.
MAR10764: Transport of ArgValCys, Extracellular | H+ [extracellular] + Arginyl-Valyl-Cysteine [extracellular] → H+ [cytosol] + Arginyl-Valyl-Cysteine [cytosol] | several | - | SLC15A1 or SLC15A2 | - Closed in the default model.
MAR10765: Transport of ArgValTrp, Extracellular | H+ [extracellular] + Arginyl-Valyl-Tryptophan [extracellular] → H+ [cytosol] + Arginyl-Valyl-Tryptophan [cytosol] | several | - | SLC15A1 or SLC15A2 | - Closed in the default model.
MAR10766: Transport of AsnAsnArg, Extracellular | H+ [extracellular] + Asparaginyl-Asparaginyl-Arginine [extracellular] → H+ [cytosol] + Asparaginyl-Asparaginyl-Arginine [cytosol] | several | - | SLC15A1 or SLC15A2 | - Closed in the default model.
MAR10767: Transport of AsnCysCys, Extracellular | H+ [extracellular] + Asparaginyl-Cysteinyl-Cysteine [extracellular] → H+ [cytosol] + Asparaginyl-Cysteinyl-Cysteine [cytosol] | several | - | SLC15A1 or SLC15A2 | - Closed in the default model.
MAR10768: Transport of AsnMetPro, Extracellular | H+ [extracellular] + Asparaginyl-Methionyl-Proline [extracellular] → H+ [cytosol] + Asparaginyl-Methionyl-Proline [cytosol] | several | - | SLC15A1 or SLC15A2 | - Closed in the default model.
MAR10769: Transport of AsnPheAsp, Extracellular | H+ [extracellular] + Asparaginyl-Phenylalanyl-Aspartate [extracellular] → H+ [cytosol] + Asparaginyl-Phenylalanyl-Aspartate [cytosol] | several | - | SLC15A1 or SLC15A2 | - Closed in the default model.
MAR10770: Transport of AsnPheCys, Extracellular | H+ [extracellular] + Asparaginyl-Phenylalanyl-Cysteine [extracellular] → H+ [cytosol] + Asparaginyl-Phenylalanyl-Cysteine [cytosol] | several | - | SLC15A1 or SLC15A2 | - Closed in the default model.
MAR10771: Transport of AsntyrGly, Extracellular | H+ [extracellular] + Asparaginyl-Tyrosyl-Glycine [extracellular] → H+ [cytosol] + Asparaginyl-Tyrosyl-Glycine [cytosol] | several | - | SLC15A1 or SLC15A2 | - Closed in the default model.
MAR10772: Transport of AsntyrPhe, Extracellular | H+ [extracellular] + Asparaginyl-Tyrosyl-Phenylalanine [extracellular] → H+ [cytosol] + Asparaginyl-Tyrosyl-Phenylalanine [cytosol] | several | - | SLC15A1 or SLC15A2 | - Closed in the default model.
MAR10773: Transport of AsntyrThr, Extracellular | H+ [extracellular] + Asparaginyl-Tyrosyl-Threonine [extracellular] → H+ [cytosol] + Asparaginyl-Tyrosyl-Threonine [cytosol] | several | - | SLC15A1 or SLC15A2 | - Closed in the default model.
MAR10774: Transport of AspAlaArg, Extracellular | H+ [extracellular] + Asparaginyl-Alanyl-Arginine [extracellular] → H+ [cytosol] + Asparaginyl-Alanyl-Arginine [cytosol] | several | - | SLC15A1 or SLC15A2 | - Closed in the default model.
MAR10775: Transport of AspAsnGlu, Extracellular | H+ [extracellular] + Aspartyl-Asparaginyl-Glutamate [extracellular] → H+ [cytosol] + Aspartyl-Asparaginyl-Glutamate [cytosol] | several | - | SLC15A1 or SLC15A2 | - Closed in the default model.
MAR10776: Transport of AspGlu, Extracellular | H+ [extracellular] + Aspartyl-Glutamate [extracellular] → H+ [cytosol] + Aspartyl-Glutamate [cytosol] | several | - | SLC15A1 or SLC15A2 | - Closed in the default model.
MAR10777: Transport of AspGluPro, Extracellular | H+ [extracellular] + Aspartyl-Glutamyl-Proline [extracellular] → H+ [cytosol] + Aspartyl-Glutamyl-Proline [cytosol] | several | - | SLC15A1 or SLC15A2 | - Closed in the default model.
MAR10778: Transport of AspGluTrp, Extracellular | H+ [extracellular] + Aspartyl-Glutamyl-Tryptophan [extracellular] → H+ [cytosol] + Aspartyl-Glutamyl-Tryptophan [cytosol] | several | - | SLC15A1 or SLC15A2 | - Closed in the default model.
MAR10779: Transport of AspHisCys, Extracellular | H+ [extracellular] + Aspartyl-Histidyl-Cysteine [extracellular] → H+ [cytosol] + Aspartyl-Histidyl-Cysteine [cytosol] | several | - | SLC15A1 or SLC15A2 | - Closed in the default model.
MAR10780: Transport of AspHisPro, Extracellular | H+ [extracellular] + Aspartyl-Histidyl-Proline [extracellular] → H+ [cytosol] + Aspartyl-Histidyl-Proline [cytosol] | several | - | SLC15A1 or SLC15A2 | - Closed in the default model.
MAR10781: Transport of AspLysGlu, Extracellular | H+ [extracellular] + Aspartyl-Lysyl-Glutamate [extracellular] → H+ [cytosol] + Aspartyl-Lysyl-Glutamate [cytosol] | several | - | SLC15A1 or SLC15A2 | - Closed in the default model.
MAR10782: Transport of AspLysHis, Extracellular | H+ [extracellular] + Aspartyl-Lysyl-Histidine [extracellular] → H+ [cytosol] + Aspartyl-Lysyl-Histidine [cytosol] | several | - | SLC15A1 or SLC15A2 | - Closed in the default model.
MAR10783: Transport of AspMetAsp, Extracellular | H+ [extracellular] + Aspartyl-Methionyl-Aspartate [extracellular] → H+ [cytosol] + Aspartyl-Methionyl-Aspartate [cytosol] | several | - | SLC15A1 or SLC15A2 | - Closed in the default model.
MAR10784: Transport of AspProLys, Extracellular | H+ [extracellular] + Aspartyl-Prolyl-Lysine [extracellular] → H+ [cytosol] + Aspartyl-Prolyl-Lysine [cytosol] | several | - | SLC15A1 or SLC15A2 | - Closed in the default model.
MAR10785: Transport of AspValAsn, Extracellular | H+ [extracellular] + Aspartyl-Valyl-Asparagine [extracellular] → H+ [cytosol] + Aspartyl-Valyl-Asparagine [cytosol] | several | - | SLC15A1 or SLC15A2 | - Closed in the default model.
MAR10786: Transport of CysAsnMet, Extracellular | H+ [extracellular] + Cystyl-Asparaginyl-Methionine [extracellular] → H+ [cytosol] + Cystyl-Asparaginyl-Methionine [cytosol] | several | - | SLC15A1 or SLC15A2 | - Closed in the default model.
MAR10787: Transport of CysAspPhe, Extracellular | H+ [extracellular] + Cystyl-Aspartyl-Phenylalanine [extracellular] → H+ [cytosol] + Cystyl-Aspartyl-Phenylalanine [cytosol] | several | - | SLC15A1 or SLC15A2 | - Closed in the default model.
MAR10788: Transport of CysCys, Extracellular | H+ [extracellular] + Cystyl-Cysteine [extracellular] → H+ [cytosol] + Cystyl-Cysteine [cytosol] | several | - | SLC15A1 or SLC15A2 | - Closed in the default model.
MAR10789: Transport of CysGlnMet, Extracellular | H+ [extracellular] + Cystyl-Glutaminyl-Methionine [extracellular] → H+ [cytosol] + Cystyl-Glutaminyl-Methionine [cytosol] | several | - | SLC15A1 or SLC15A2 | - Closed in the default model.
MAR10790: Transport of CysGluHis, Extracellular | H+ [extracellular] + Cystyl-Glutamyl-Histidine [extracellular] → H+ [cytosol] + Cystyl-Glutamyl-Histidine [cytosol] | several | - | SLC15A1 or SLC15A2 | - Closed in the default model.
MAR10791: Transport of CysGluTrp, Extracellular | H+ [extracellular] + Cystyl-Glutamyl-Tryptophan [extracellular] → H+ [cytosol] + Cystyl-Glutamyl-Tryptophan [cytosol] | several | - | SLC15A1 or SLC15A2 | - Closed in the default model.
MAR10792: Transport of CysLeuThr, Extracellular | H+ [extracellular] + Cystyl-Leucyl-Threonine [extracellular] → H+ [cytosol] + Cystyl-Leucyl-Threonine [cytosol] | several | - | SLC15A1 or SLC15A2 | - Closed in the default model.
MAR10793: Transport of CysSerMet, Extracellular | H+ [extracellular] + Cystyl-Seryl-Methionine [extracellular] → H+ [cytosol] + Cystyl-Seryl-Methionine [cytosol] | several | - | SLC15A1 or SLC15A2 | - Closed in the default model.
MAR10794: Transport of CystyrAsn, Extracellular | H+ [extracellular] + Cystyl-Tyrosyl-Asparagine [extracellular] → H+ [cytosol] + Cystyl-Tyrosyl-Asparagine [cytosol] | several | - | SLC15A1 or SLC15A2 | - Closed in the default model.
MAR10795: Transport of GlnAsnGln, Extracellular | H+ [extracellular] + Glutaminyl-Asparaginyl-Glutamine [extracellular] → H+ [cytosol] + Glutaminyl-Asparaginyl-Glutamine [cytosol] | several | - | SLC15A1 or SLC15A2 | - Closed in the default model.
MAR10796: Transport of GlnHisHis, Extracellular | H+ [extracellular] + Glutaminyl-Histidyl-Histidine [extracellular] → H+ [cytosol] + Glutaminyl-Histidyl-Histidine [cytosol] | several | - | SLC15A1 or SLC15A2 | - Closed in the default model.
MAR10797: Transport of GlnHisLys, Extracellular | H+ [extracellular] + Glutaminyl-Histidyl-Lysine [extracellular] → H+ [cytosol] + Glutaminyl-Histidyl-Lysine [cytosol] | several | - | SLC15A1 or SLC15A2 | - Closed in the default model.
MAR10798: Transport of GlnLysLys, Extracellular | H+ [extracellular] + Glutaminyl-Lysyl-Lysine [extracellular] → H+ [cytosol] + Glutaminyl-Lysyl-Lysine [cytosol] | several | - | SLC15A1 or SLC15A2 | - Closed in the default model.
MAR10799: Transport of GlnLysTrp, Extracellular | H+ [extracellular] + Glutaminyl-Lysyl-Tryptophan [extracellular] → H+ [cytosol] + Glutaminyl-Lysyl-Tryptophan [cytosol] | several | - | SLC15A1 or SLC15A2 | - Closed in the default model.
MAR10800: Transport of GlnProGlu, Extracellular | H+ [extracellular] + Glutaminyl-Prolyl-Glutamate [extracellular] → H+ [cytosol] + Glutaminyl-Prolyl-Glutamate [cytosol] | several | - | SLC15A1 or SLC15A2 | - Closed in the default model.
MAR10801: Transport of GlnTrpGlu, Extracellular | H+ [extracellular] + Glutaminyl-Tryptophanyl-Glutamate [extracellular] → H+ [cytosol] + Glutaminyl-Tryptophanyl-Glutamate [cytosol] | several | - | SLC15A1 or SLC15A2 | - Closed in the default model.
MAR10802: Transport of GlntyrLeu, Extracellular | H+ [extracellular] + Glutaminyl-Tyrosyl-Leucine [extracellular] → H+ [cytosol] + Glutaminyl-Tyrosyl-Leucine [cytosol] | several | - | SLC15A1 or SLC15A2 | - Closed in the default model.
MAR10803: Transport of GluArgLeu, Extracellular | H+ [extracellular] + Glutaminyl-Arginyl-Leucine [extracellular] → H+ [cytosol] + Glutaminyl-Arginyl-Leucine [cytosol] | several | - | SLC15A1 or SLC15A2 | - Closed in the default model.
MAR10804: Transport of GluAsnLeu, Extracellular | H+ [extracellular] + Glutaminyl-Asparaginyl-Leucine [extracellular] → H+ [cytosol] + Glutaminyl-Asparaginyl-Leucine [cytosol] | several | - | SLC15A1 or SLC15A2 | - Closed in the default model.
MAR10805: Transport of GluGlu, Extracellular | H+ [extracellular] + Glutamyl-Glutamate [extracellular] → H+ [cytosol] + Glutamyl-Glutamate [cytosol] | several | - | SLC15A1 or SLC15A2 | - Closed in the default model.
MAR10806: Transport of GluIleLys, Extracellular | H+ [extracellular] + Glutamyl-Isoleucyl-Lysine [extracellular] → H+ [cytosol] + Glutamyl-Isoleucyl-Lysine [cytosol] | several | - | SLC15A1 or SLC15A2 | - Closed in the default model.
MAR10807: Transport of GluLeu, Extracellular | H+ [extracellular] + Glutamyl-Leucine [extracellular] → H+ [cytosol] + Glutamyl-Leucine [cytosol] | several | - | SLC15A1 or SLC15A2 | - Closed in the default model.
MAR10808: Transport of GluMet, Extracellular | H+ [extracellular] + Glutamyl-Methionine [extracellular] → H+ [cytosol] + Glutamyl-Methionine [cytosol] | several | - | SLC15A1 or SLC15A2 | - Closed in the default model.
MAR10809: Transport of GluMetHis, Extracellular | H+ [extracellular] + Glutamyl-Methioninyl-Histidine [extracellular] → H+ [cytosol] + Glutamyl-Methioninyl-Histidine [cytosol] | several | - | SLC15A1 or SLC15A2 | - Closed in the default model.
MAR10810: Transport of GluThr, Extracellular | H+ [extracellular] + Glutamyl-Threonine [extracellular] → H+ [cytosol] + Glutamyl-Threonine [cytosol] | several | - | SLC15A1 or SLC15A2 | - Closed in the default model.
MAR10811: Transport of GluThrLys, Extracellular | H+ [extracellular] + Glutamyl-Threonyl-Lysine [extracellular] → H+ [cytosol] + Glutamyl-Threonyl-Lysine [cytosol] | several | - | SLC15A1 or SLC15A2 | - Closed in the default model.
MAR10812: Transport of GluTrpAla, Extracellular | H+ [extracellular] + Glutamyl-Tryptophanyl-Alanine [extracellular] → H+ [cytosol] + Glutamyl-Tryptophanyl-Alanine [cytosol] | several | - | SLC15A1 or SLC15A2 | - Closed in the default model.
MAR10813: Transport of GlyHisAsn, Extracellular | H+ [extracellular] + Glycyl-Histidyl-Asparagine [extracellular] → H+ [cytosol] + Glycyl-Histidyl-Asparagine [cytosol] | several | - | SLC15A1 or SLC15A2 | - Closed in the default model.
MAR10814: Transport of GlyHisLys, Extracellular | H+ [extracellular] + Glycyl-Histidyl-Lysine [extracellular] → H+ [cytosol] + Glycyl-Histidyl-Lysine [cytosol] | several | - | SLC15A1 or SLC15A2 | - Closed in the default model.
MAR10815: Transport of GlyLysCys, Extracellular | H+ [extracellular] + Glycyl-Lysyl-Cysteine [extracellular] → H+ [cytosol] + Glycyl-Lysyl-Cysteine [cytosol] | several | - | SLC15A1 or SLC15A2 | - Closed in the default model.
MAR10816: Transport of GlyLysPhe, Extracellular | H+ [extracellular] + Glycyl-Lysyl-Phenylalanine [extracellular] → H+ [cytosol] + Glycyl-Lysyl-Phenylalanine [cytosol] | several | - | SLC15A1 or SLC15A2 | - Closed in the default model.
MAR10817: Transport of GlytyrLys, Extracellular | H+ [extracellular] + Glycyl-Tyrosyl-Lysine [extracellular] → H+ [cytosol] + Glycyl-Tyrosyl-Lysine [cytosol] | several | - | SLC15A1 or SLC15A2 | - Closed in the default model.
MAR10818: Transport of GlyValHis, Extracellular | H+ [extracellular] + Glycyl-Valyl-Histidine [extracellular] → H+ [cytosol] + Glycyl-Valyl-Histidine [cytosol] | several | - | SLC15A1 or SLC15A2 | - Closed in the default model.
MAR10819: Transport of HisArgCys, Extracellular | H+ [extracellular] + Histidyl-Arginyl-Cysteine [extracellular] → H+ [cytosol] + Histidyl-Arginyl-Cysteine [cytosol] | several | - | SLC15A1 or SLC15A2 | - Closed in the default model.
MAR10820: Transport of HisArgSer, Extracellular | H+ [extracellular] + Histidyl-Arginyl-Serine [extracellular] → H+ [cytosol] + Histidyl-Arginyl-Serine [cytosol] | several | - | SLC15A1 or SLC15A2 | - Closed in the default model.
MAR10821: Transport of HisAsp, Extracellular | H+ [extracellular] + Histidyl-Aspartate [extracellular] → H+ [cytosol] + Histidyl-Aspartate [cytosol] | several | - | SLC15A1 or SLC15A2 | - Closed in the default model.
MAR10822: Transport of HisCysCys, Extracellular | H+ [extracellular] + Histidyl-Cystyl-Cysteine [extracellular] → H+ [cytosol] + Histidyl-Cystyl-Cysteine [cytosol] | several | - | SLC15A1 or SLC15A2 | - Closed in the default model.
MAR10823: Transport of HisGlnAla, Extracellular | H+ [extracellular] + Histidyl-Glutaminyl-Alanine [extracellular] → H+ [cytosol] + Histidyl-Glutaminyl-Alanine [cytosol] | several | - | SLC15A1 or SLC15A2 | - Closed in the default model.
MAR10824: Transport of HisGlu, Extracellular | H+ [extracellular] + Histidyl-Glutamate [extracellular] → H+ [cytosol] + Histidyl-Glutamate [cytosol] | several | - | SLC15A1 or SLC15A2 | - Closed in the default model.
MAR10825: Transport of HisGluGln, Extracellular | H+ [extracellular] + Histidyl-Glutamyl-Glutamine [extracellular] → H+ [cytosol] + Histidyl-Glutamyl-Glutamine [cytosol] | several | - | SLC15A1 or SLC15A2 | - Closed in the default model.
MAR10826: Transport of HisGlyLys, Extracellular | H+ [extracellular] + Histidyl-Lysyl-Lysine [extracellular] → H+ [cytosol] + Histidyl-Lysyl-Lysine [cytosol] | several | - | SLC15A1 or SLC15A2 | - Closed in the default model.
MAR10827: Transport of HisHisLys, Extracellular | H+ [extracellular] + Histidyl-Histidyl-Lysine [extracellular] → H+ [cytosol] + Histidyl-Histidyl-Lysine [cytosol] | several | - | SLC15A1 or SLC15A2 | - Closed in the default model.
MAR10828: Transport of HisLysAla, Extracellular | H+ [extracellular] + Histidyl-Lysyl-Alanine [extracellular] → H+ [cytosol] + Histidyl-Lysyl-Alanine [cytosol] | several | - | SLC15A1 or SLC15A2 | - Closed in the default model.
MAR10829: Transport of HisLysGlu, Extracellular | H+ [extracellular] + Histidyl-Lysyl-Glutamate [extracellular] → H+ [cytosol] + Histidyl-Lysyl-Glutamate [cytosol] | several | - | SLC15A1 or SLC15A2 | - Closed in the default model.
MAR10830: Transport of HisLysIle, Extracellular | H+ [extracellular] + Histidyl-Lysyl-Isoleucine [extracellular] → H+ [cytosol] + Histidyl-Lysyl-Isoleucine [cytosol] | several | - | SLC15A1 or SLC15A2 | - Closed in the default model.
MAR10831: Transport of HisLysThr, Extracellular | H+ [extracellular] + Histidyl-Lysyl-Threonine [extracellular] → H+ [cytosol] + Histidyl-Lysyl-Threonine [cytosol] | several | - | SLC15A1 or SLC15A2 | - Closed in the default model.
MAR10832: Transport of HisLysVal, Extracellular | H+ [extracellular] + Histidyl-Lysyl-Valine [extracellular] → H+ [cytosol] + Histidyl-Lysyl-Valine [cytosol] | several | - | SLC15A1 or SLC15A2 | - Closed in the default model.
MAR10833: Transport of HisMet, Extracellular | H+ [extracellular] + Histidyl-Methionine [extracellular] → H+ [cytosol] + Histidyl-Methionine [cytosol] | several | - | SLC15A1 or SLC15A2 | - Closed in the default model.
MAR10834: Transport of HisMetGln, Extracellular | H+ [extracellular] + Histidyl-Methionyl-Glutamine [extracellular] → H+ [cytosol] + Histidyl-Methionyl-Glutamine [cytosol] | several | - | SLC15A1 or SLC15A2 | - Closed in the default model.
MAR10835: Transport of HisPheArg, Extracellular | H+ [extracellular] + Histidyl-Phenylalanyl-Arginine [extracellular] → H+ [cytosol] + Histidyl-Phenylalanyl-Arginine [cytosol] | several | - | SLC15A1 or SLC15A2 | - Closed in the default model.
MAR10836: Transport of HisProLys, Extracellular | H+ [extracellular] + Histidyl-Prolyl-Lysine [extracellular] → H+ [cytosol] + Histidyl-Prolyl-Lysine [cytosol] | several | - | SLC15A1 or SLC15A2 | - Closed in the default model.
MAR10837: Transport of HisTrpHis, Extracellular | H+ [extracellular] + Histidyl-Tryptophanyl-Histidine [extracellular] → H+ [cytosol] + Histidyl-Tryptophanyl-Histidine [cytosol] | several | - | SLC15A1 or SLC15A2 | - Closed in the default model.
MAR10838: Transport of IleArgIle, Extracellular | H+ [extracellular] + Isoleucyl-Arginyl-Isoleucine [extracellular] → H+ [cytosol] + Isoleucyl-Arginyl-Isoleucine [cytosol] | several | - | SLC15A1 or SLC15A2 | - Closed in the default model.
MAR10839: Transport of IleAsnHis, Extracellular | H+ [extracellular] + Isoleucyl-Asparaginyl-Histidine [extracellular] → H+ [cytosol] + Isoleucyl-Asparaginyl-Histidine [cytosol] | several | - | SLC15A1 or SLC15A2 | - Closed in the default model.
MAR10840: Transport of IleAsp, Extracellular | H+ [extracellular] + Isolecyl-Aspartate [extracellular] → H+ [cytosol] + Isolecyl-Aspartate [cytosol] | several | - | SLC15A1 or SLC15A2 | - Closed in the default model.
MAR10841: Transport of IleGlnGlu, Extracellular | H+ [extracellular] + Isolecyl-Glutaminyl-Glutamate [extracellular] → H+ [cytosol] + Isolecyl-Glutaminyl-Glutamate [cytosol] | several | - | SLC15A1 or SLC15A2 | - Closed in the default model.
MAR10842: Transport of IleGlyArg, Extracellular | H+ [extracellular] + Isolecyl-Glycyl-Arginine [extracellular] → H+ [cytosol] + Isolecyl-Glycyl-Arginine [cytosol] | several | - | SLC15A1 or SLC15A2 | - Closed in the default model.
MAR10843: Transport of IleProLys, Extracellular | H+ [extracellular] + Isolecyl-Prolyl-Lysine [extracellular] → H+ [cytosol] + Isolecyl-Prolyl-Lysine [cytosol] | several | - | SLC15A1 or SLC15A2 | - Closed in the default model.
MAR10844: Transport of IleSerArg, Extracellular | H+ [extracellular] + Isolecyl-Seryl-Arginine [extracellular] → H+ [cytosol] + Isolecyl-Seryl-Arginine [cytosol] | several | - | SLC15A1 or SLC15A2 | - Closed in the default model.
MAR10845: Transport of IleTrptyr, Extracellular | H+ [extracellular] + Isolecyl-Tryptophanyl-Tyrosine [extracellular] → H+ [cytosol] + Isolecyl-Tryptophanyl-Tyrosine [cytosol] | several | - | SLC15A1 or SLC15A2 | - Closed in the default model.
MAR10846: Transport of LeuAlaArg, Extracellular | H+ [extracellular] + Leucyl-Alanyl-Arginine [extracellular] → H+ [cytosol] + Leucyl-Alanyl-Arginine [cytosol] | several | - | SLC15A1 or SLC15A2 | - Closed in the default model.
MAR10847: Transport of LeuAsnAsp, Extracellular | H+ [extracellular] + Leucyl-Asparaginyl-Aspartate [extracellular] → H+ [cytosol] + Leucyl-Asparaginyl-Aspartate [cytosol] | several | - | SLC15A1 or SLC15A2 | - Closed in the default model.
MAR10848: Transport of LeuAspLys, Extracellular | H+ [extracellular] + Leucyl-Aspartyl-Lysine [extracellular] → H+ [cytosol] + Leucyl-Aspartyl-Lysine [cytosol] | several | - | SLC15A1 or SLC15A2 | - Closed in the default model.
MAR10849: Transport of LeuLeuTrp, Extracellular | H+ [extracellular] + Leucyl-Leucyl-Tryptophan [extracellular] → H+ [cytosol] + Leucyl-Leucyl-Tryptophan [cytosol] | several | - | SLC15A1 or SLC15A2 | - Closed in the default model.
MAR10850: Transport of LeuPro, Extracellular | H+ [extracellular] + Leucyl-Proline [extracellular] → H+ [cytosol] + Leucyl-Proline [cytosol] | several | - | SLC15A1 or SLC15A2 | - Closed in the default model.
MAR10851: Transport of LeuProArg, Extracellular | H+ [extracellular] + Leucyl-Prolyl-Arginine [extracellular] → H+ [cytosol] + Leucyl-Prolyl-Arginine [cytosol] | several | - | SLC15A1 or SLC15A2 | - Closed in the default model.
MAR10852: Transport of LeuSerTrp, Extracellular | H+ [extracellular] + Leucyl-Seryl-Tryptophan [extracellular] → H+ [cytosol] + Leucyl-Seryl-Tryptophan [cytosol] | several | - | SLC15A1 or SLC15A2 | - Closed in the default model.
MAR10853: Transport of LeuTrp, Extracellular | H+ [extracellular] + Leucyl-Tryptophan [extracellular] → H+ [cytosol] + Leucyl-Tryptophan [cytosol] | several | - | SLC15A1 or SLC15A2 | - Closed in the default model.
MAR10854: Transport of LeuTrpArg, Extracellular | H+ [extracellular] + Leucyl-Tryptophanyl-Arginine [extracellular] → H+ [cytosol] + Leucyl-Tryptophanyl-Arginine [cytosol] | several | - | SLC15A1 or SLC15A2 | - Closed in the default model.
MAR10855: Transport of Leutyrtyr, Extracellular | H+ [extracellular] + Leucyl-Tyrosyl-Tyrosine [extracellular] → H+ [cytosol] + Leucyl-Tyrosyl-Tyrosine [cytosol] | several | - | SLC15A1 or SLC15A2 | - Closed in the default model.
MAR10856: Transport of LeuVal, Extracellular | H+ [extracellular] + Leucyl-Valine [extracellular] → H+ [cytosol] + Leucyl-Valine [cytosol] | several | - | SLC15A1 or SLC15A2 | - Closed in the default model.
MAR10857: Transport of LysArgLeu, Extracellular | H+ [extracellular] + Lysyl-Arginyl-Leucine [extracellular] → H+ [cytosol] + Lysyl-Arginyl-Leucine [cytosol] | several | - | SLC15A1 or SLC15A2 | - Closed in the default model.
MAR10858: Transport of LysCysHis, Extracellular | H+ [extracellular] + Lysyl-Cysteinyl-Histidine [extracellular] → H+ [cytosol] + Lysyl-Cysteinyl-Histidine [cytosol] | several | - | SLC15A1 or SLC15A2 | - Closed in the default model.
MAR10859: Transport of LysGlnPhe, Extracellular | H+ [extracellular] + Lysyl-Glutaminyl-Phenylalanine [extracellular] → H+ [cytosol] + Lysyl-Glutaminyl-Phenylalanine [cytosol] | several | - | SLC15A1 or SLC15A2 | - Closed in the default model.
MAR10860: Transport of LysGluGlu, Extracellular | H+ [extracellular] + Lysyl-Glutamyl-Glutamate [extracellular] → H+ [cytosol] + Lysyl-Glutamyl-Glutamate [cytosol] | several | - | SLC15A1 or SLC15A2 | - Closed in the default model.
MAR10861: Transport of LysLysLys, Extracellular | H+ [extracellular] + Lysyl-Lysyl-Lysine [extracellular] → H+ [cytosol] + Lysyl-Lysyl-Lysine [cytosol] | several | - | SLC15A1 or SLC15A2 | - Closed in the default model.
MAR10862: Transport of LysPheIle, Extracellular | H+ [extracellular] + Lysyl-Phenylalanyl-Isoleucine [extracellular] → H+ [cytosol] + Lysyl-Phenylalanyl-Isoleucine [cytosol] | several | - | SLC15A1 or SLC15A2 | - Closed in the default model.
MAR10863: Transport of LysTrpArg, Extracellular | H+ [extracellular] + Lysyl-Tryptophanyl-Arginine [extracellular] → H+ [cytosol] + Lysyl-Tryptophanyl-Arginine [cytosol] | several | - | SLC15A1 or SLC15A2 | - Closed in the default model.
MAR10864: Transport of LystyrIle, Extracellular | H+ [extracellular] + Lysyl-Tyrosyl-Isoleucine [extracellular] → H+ [cytosol] + Lysyl-Tyrosyl-Isoleucine [cytosol] | several | - | SLC15A1 or SLC15A2 | - Closed in the default model.